Reactions with no subsystem in Klebsiella pneumoniae subsp. pneumoniae 1084
Subsystem of Path2Models BMID000000142141, a genome-scale metabolic model of Klebsiella pneumoniae subsp. pneumoniae 1084. It holds 21 reactions and 60 genes.

1. succinate:acceptor oxidoreductase, EC 1.3.99.1
   AH2 + fumarate(2-) <=> succinate(2-) + an oxidized electron acceptor  (intracellular)
   Genes: A79E_3504 or A79E_3505 or A79E_3507 or A79E_3508 or A79E_4639 or A79E_4640 or A79E_4641 or A79E_4642
   KEGG R00412

2. O3-acetyl-L-serine:thiosulfate 2-amino-2-carboxyethyltransferase (reducing, L-cysteine-forming), EC 2.5.1.47, 2.5.1.49, 4.2.99.8
   H(+) + thioredoxin + trioxidosulfanidosulfate(1-) + O-acetyl-L-serine zwitterion <=> thioredoxin disulfide + acetate + L-cysteine zwitterion + HSO(3)(-)  (intracellular)
   Genes: A79E_1331 or A79E_1339 or A79E_3874
   KEGG R04859

3. citrate oxaloacetate-lyase (forming acetate from the pro-S carboxymethyl group of citrate), EC 4.1.3.6
   citrate <=> acetate + oxaloacetate  (intracellular)
   Genes: A79E_3509 or A79E_3770
   KEGG R00362

4. methanol:hydrogen-peroxide oxidoreductase, EC 1.11.1.21, 1.11.1.6, 1.11.1.7
   2 H2O + formaldehyde <=> methanol + hydrogen peroxide  (intracellular)
   Genes: A79E_2950 or A79E_2417
   KEGG R00602

5. R07462, EC 2.7.7.73
   C15814 <=> C15815  (intracellular)
   Genes: A79E_4813
   KEGG R07462

6. R07465
   2-iminoacetate + C15815 + L-tyrosine zwitterion <=> 4-methyl-5-(2-phosphonatooxyethyl)thiazole(2-)  (intracellular)
   Genes: A79E_4815
   KEGG R07465

7. R07464
   4-methyl-5-(2-phosphonatooxyethyl)thiazole(2-) <=> C15815 + 1-deoxy-D-xylulose 5-phosphate(2-) + L-tyrosine zwitterion  (intracellular)
   Genes: A79E_4815 or A79E_4816
   KEGG R07464

8. Cystathionine L-homocysteine-lyase (deaminating), EC 4.4.1.8
   H2O + cystathionine <=> homocysteine zwitterion + NH4(+) + pyruvate  (intracellular)
   Genes: A79E_0694 or A79E_2726
   KEGG R01285

9. 2-Acetolactate pyruvate-lyase (carboxylating), EC 2.2.1.6
   pyruvate + 2-Hydroxyethyl-ThPP <=> H(+) + 2-acetyllactate + Thiamine diphosphate  (intracellular)
   Genes: A79E_0033 or A79E_0034 or A79E_1011 or A79E_2191 or A79E_4218 or A79E_4219 or A79E_4921 or A79E_4922
   KEGG R03050, R04672

10. pyruvate:NAD+ 2-oxidoreductase (CoA-acetylating), EC 1.2.1.-, 1.2.1.51, 1.2.4.1, 1.8.1.4, 2.3.1.12
   CoA + pyruvate + NAD(+) <=> NADH(2-) + CO(2) + acetyl-CoA(4-)  (intracellular)
   Genes: A79E_1946 or A79E_3226 or A79E_3307 or A79E_3383 or A79E_4018 or A79E_4019 or A79E_4020 or A79E_4021 or A79E_4178 or A79E_4179 or A79E_4180
   KEGG R00209

11. Acetyl-CoA:carbon-dioxide ligase (ADP-forming), EC 6.4.1.2
   acetyl-CoA(4-) + Carboxybiotin-carboxyl-carrier protein <=> malonyl-CoA(5-) + Holo-[carboxylase]  (intracellular)
   Genes: A79E_0447 or A79E_0448 or A79E_1394 or A79E_4092
   KEGG R04386

12. biotin-carboxyl-carrier-protein:carbon-dioxide ligase (ADP-forming), EC 6.3.4.14
   ATP + bicarbonate + Holo-[carboxylase] <=> Carboxybiotin-carboxyl-carrier protein + ADP + phosphate  (intracellular)
   Genes: A79E_0447 or A79E_0448 or A79E_1394 or A79E_4092
   KEGG R04385

13. 2-Oxoglutarate dehydrogenase complex, EC 1.2.1.52, 1.2.4.2, 1.8.1.4, 2.3.1.61
   CoA + 2-oxoglutarate + NAD(+) <=> NADH(2-) + CO(2) + succinyl-CoA(5-)  (intracellular)
   Genes: A79E_3502 or A79E_3503 or A79E_4021 or A79E_4178
   KEGG R08549

14. 2-oxoglutarate:[dihydrolipoyllysine-residue succinyltransferase]-lipoyllysine 2-oxidoreductase (decarboxylating, acceptor-succinylating), EC 1.2.4.2
   2 H(+) + 2-oxoglutarate + Enzyme N6-(lipoyl)lysine <=> CO(2) + [Dihydrolipoyllysine-residue succinyltransferase] S-succinyldihydrolipoyllysine  (intracellular)
   Genes: A79E_3502 or A79E_3503 or A79E_4021 or A79E_4178
   KEGG R01700

15. R09094
   H(+) + formate <=> CO(2) + H2  (intracellular)
   Genes: A79E_2153 or A79E_2378 or A79E_2379 or A79E_2380 or A79E_4706 or A79E_4998 or A79E_4999 or A79E_5000
   KEGG R09094

16. RXN-13158.c, EC 1.1.1.85
   NAD(+) + (2R,3S)-3-isopropylmalate(2-) <=> NADH(2-) + CO(2) + 4-methyl-2-oxopentanoate  (intracellular)
   Genes: A79E_4222
   KEGG R10052

17. 2-Propyn-1-al:NAD+ oxidoreductase, EC 1.2.1.3
   H2O + prop-2-ynal + NAD(+) <=> 2 H(+) + NADH(2-) + propynoate  (intracellular)
   Genes: A79E_1108
   KEGG R02940

18. L-Histidinol:NAD+ oxidoreductase, EC 1.1.1.23
   3 H(+) + 2 NADH(2-) + L-histidine zwitterion <=> L-histidinol(1+) + H2O + 2 NAD(+)  (intracellular)
   Genes: A79E_1629
   KEGG R01158

19. citrate hydroxymutase, EC 4.2.1.3
   isocitrate(3-) <=> citrate  (intracellular)
   Genes: A79E_2908 or A79E_4174
   KEGG R01324

20. 3-isopropylmalate dehydratase, EC 4.2.1.33
   (2S)-2-isopropylmalate(2-) <=> (2R,3S)-3-isopropylmalate(2-)  (intracellular)
   Genes: A79E_4223 or A79E_4224
   KEGG R10170

21. BIOMASS_REACTION
   glycine + L-tyrosine zwitterion + L-aspartate(1-) + L-lysinium(1+) + L-threonine zwitterion + L-isoleucine zwitterion + L-leucine zwitterion + L-valine zwitterion + L-argininium(1+) + L-asparagine zwitterion + glutamate(1-) + L-glutamine zwitterion + L-proline + L-histidine zwitterion + L-alanine zwitterion + L-serine + L-cysteine zwitterion + L-methionine zwitterion + L-phenylalanine + L-tryptophan zwitterion + AMP + GMP(3-) + CMP + UMP(2-) + dAMP + dGMP(2-) + dCMP(2-) + dTMP + glycogen + ATP => ADP + phosphate + biomass  (biomass)